Path2Models BMID000000141173: Pyruvate metabolism
Organism: Methanococcus voltae (strain ATCC BAA-1334 / A3)
28 reactions and 45 genes.
The model assigns no subsystems; reactions are grouped by the KEGG pathway of their KEGG reaction, so a group may be only a fragment of its pathway. Arrows are two-way because the pipeline did not curate directions.

reaction | equation | compartment | EC | gene rule | PMID
Acetyl-CoA:acetyl-CoA C-acetyltransferase | CoA + acetoacetyl-CoA(4-) <-> 2 acetyl-CoA(4-) | intracellular | 2.3.1.16, 2.3.1.9 | Mvol_0282 | -
pyruvate:ferredoxin 2-oxidoreductase (CoA-acetylating) | H(+) + CO(2) + reduced ferredoxin + acetyl-CoA(4-) <-> CoA + oxidized ferredoxin + pyruvate | intracellular | 1.2.7.-, 1.2.7.1 | Mvol_1074 or Mvol_1075 or Mvol_1076 or Mvol_1077 or Mvol_0623 or MetaCyc_GHV9_60_MONOMER or MetaCyc_GHV9_121_MONOMER or MetaCyc_GHV9_616_MONOMER or MetaCyc_GHV9_731_MONOMER or MetaCyc_GHV9_1088_MONOMER or MetaCyc_GHV9_1089_MONOMER | -
Pyruvate:carbon-dioxide ligase (ADP-forming) | pyruvate + ATP + bicarbonate <-> H(+) + oxaloacetate + ADP + phosphate | intracellular | 6.4.1.1 | Mvol_1721 or Mvol_1722 or MetaCyc_GHV9_1768_MONOMER | -
(S)-malate:NAD+ oxidoreductase | H(+) + NADH(2-) + oxaloacetate <-> NAD(+) + (S)-malate | intracellular | 1.1.1.299, 1.1.1.37, 1.1.1.38 | Mvol_0901 or MetaCyc_GHV9_914_MONOMER | -
(S)-malate hydro-lyase (fumarate-forming) | H2O + fumarate(2-) <-> (S)-malate | intracellular | 4.2.1.2 | Mvol_1120 or Mvol_1346 or MetaCyc_GHV9_1134_MONOMER | -
(S)-malate:NADP+ oxidoreductase | H(+) + oxaloacetate + NADPH <-> NADP(+) + (S)-malate | intracellular | 1.1.1.299, 1.1.1.82 | Mvol_0901 or MetaCyc_GHV9_914_MONOMER or MetaCyc_GHV9_918_MONOMER | -
(S)-Malate:NADP+ oxidoreductase(oxaloacetate-decarboxylating) | CO(2) + pyruvate + NADPH <-> NADP(+) + (S)-malate | intracellular | 1.1.1.38, 1.1.1.39, 1.1.1.40, 4.1.1.3 | MetaCyc_GHV9_918_MONOMER | -
(S)-malate:NAD+ oxidoreductase (decarboxylating) | NAD(+) + (S)-malate <-> NADH(2-) + CO(2) + pyruvate | intracellular | 1.1.1.38, 1.1.1.39, 1.1.1.40, 4.1.1.3 | MetaCyc_GHV9_918_MONOMER | -
pyruvate:thiamin diphosphate acetaldehydetransferase (decarboxylating) | H(+) + H(+) + pyruvate + Thiamine diphosphate <-> CO(2) + 2-Hydroxyethyl-ThPP | intracellular | 1.2.4.1, 2.2.1.6, 4.1.1.1 | Mvol_0273 or Mvol_0274 or Mvol_1225 or Mvol_0623 or Mvol_1074 or Mvol_1075 or Mvol_1076 or Mvol_1077 | -
R03270 | H(+) + [Dihydrolipoyllysine-residue acetyltransferase] S-acetyldihydrolipoyllysine + Thiamine diphosphate <-> 2-Hydroxyethyl-ThPP + Enzyme N6-(lipoyl)lysine | intracellular | 1.2.4.1 | Mvol_0623 or Mvol_1074 or Mvol_1075 or Mvol_1076 or Mvol_1077 | -
enzyme N6-(dihydrolipoyl)lysine:NAD+ oxidoreductase | H(+) + NADH(2-) + Enzyme N6-(lipoyl)lysine <-> dihydrolipoylprotein + NAD(+) | intracellular | 1.8.1.4 | Mvol_0623 or Mvol_0057 or Mvol_0058 or Mvol_0117 or Mvol_0118 or Mvol_1273 or Mvol_1404 or Mvol_1074 or Mvol_1075 or Mvol_1076 or Mvol_1077 | -
acetyl-CoA:enzyme N6-(dihydrolipoyl)lysine S-acetyltransferase | dihydrolipoylprotein + acetyl-CoA(4-) <-> CoA + [Dihydrolipoyllysine-residue acetyltransferase] S-acetyldihydrolipoyllysine | intracellular | 2.3.1.12 | Mvol_0623 or Mvol_1074 or Mvol_1075 or Mvol_1076 or Mvol_1077 | -
Acetaldehyde:NAD+ oxidoreductase | H2O + acetaldehyde + NAD(+) <-> 2 H(+) + NADH(2-) + acetate | intracellular | 1.17.1.4, 1.2.1.18, 1.2.1.19, 1.2.1.21, 1.2.1.22, 1.2.1.24, 1.2.1.28, 1.2.1.3, 1.2.1.31, 1.2.1.32, 1.2.1.36, 1.2.1.39, 1.2.1.41, 1.2.1.46, 1.2.1.47, 1.2.1.48, 1.2.1.5, 1.2.1.69, 1.2.1.8, 1.5.1.12 | MetaCyc_GHV9_1661_MONOMER | -
ATP:acetate adenylyltransferase | H(+) + acetate + ATP <-> diphosphate(3-) + acetyl AMP | intracellular | 6.2.1.1 | Mvol_0721 | -
acetyl adenylate:CoA acetyltransferase | H(+) + AMP + acetyl-CoA(4-) <-> CoA + acetyl AMP | intracellular | 6.2.1.1 | Mvol_0721 | -
Acetate:CoA ligase (ADP-forming) | CoA + acetate + ATP <-> acetyl-CoA(4-) + ADP + phosphate | intracellular | 6.2.1.13 | Mvol_0721 or MetaCyc_GHV9_1212_MONOMER | -
acetyl-CoA:3-methyl-2-oxobutanoate C-acetyltransferase (thioester-hydrolysing, carboxymethyl-forming) | H2O + acetyl-CoA(4-) + 3-methyl-2-oxobutanoate <-> H(+) + CoA + (2S)-2-isopropylmalate(2-) | intracellular | 2.3.3.13, 4.1.3.12 | Mvol_0256 or MetaCyc_GHV9_267_MONOMER or MetaCyc_GHV9_877_MONOMER or MetaCyc_GHV9_1612_MONOMER | -
acetyl-CoA:2-oxoglutarate C-acetyltransferase (thioester-hydrolysing, carboxymethyl forming) | H2O + 2-oxoglutarate + acetyl-CoA(4-) <-> H(+) + (2R)-homocitrate + CoA | intracellular | 2.3.3.14, 4.1.3.21 | Mvol_1568 or MetaCyc_GHV9_267_MONOMER or MetaCyc_GHV9_877_MONOMER or MetaCyc_GHV9_1612_MONOMER | -
Acetyl-CoA:formate C-acetyltransferase | CoA + pyruvate <-> acetyl-CoA(4-) + formate | intracellular | 1.97.1.4, 2.3.1.54 | Mvol_0623 or Mvol_1074 or Mvol_1075 or Mvol_1076 or Mvol_1077 | -
acetaldehyde:NAD+ oxidoreductase (CoA-acetylating) | H(+) + NADH(2-) + acetyl-CoA(4-) <-> CoA + acetaldehyde + NAD(+) | intracellular | 1.2.1.10 | MetaCyc_GHV9_1661_MONOMER | -
(S)-Lactate:NAD+ oxidoreductase | H(+) + NADH(2-) + pyruvate <-> (S)-lactate + NAD(+) | intracellular | 1.1.1.27 | MetaCyc_GHV9_918_MONOMER | -
(S)-lactaldehyde:NAD+ oxidoreductase | H2O + (S)-lactaldehyde + NAD(+) <-> 2 H(+) + NADH(2-) + (S)-lactate | intracellular | 1.2.1.-, 1.2.1.21, 1.2.1.22 | - | -
oxaloacetate carboxy-lyase (pyruvate-forming) | H(+) + oxaloacetate <-> CO(2) + pyruvate | intracellular | 1.1.1.38, 1.1.1.40, 4.1.1.-, 4.1.1.3 | Mvol_1721 or Mvol_1722 or MetaCyc_GHV9_1769_MONOMER | -
ATP:oxaloacetate carboxy-lyase (transphosphorylating;phosphoenolpyruvate-forming) | CO(2) + ADP + phosphoenolpyruvate <-> ATP + oxaloacetate | intracellular | 4.1.1.49 | - | -
ATP:pyruvate,water phosphotransferase | H2O + pyruvate + ATP <-> 2 H(+) + AMP + phosphoenolpyruvate + phosphate | intracellular | 2.7.9.2 | Mvol_0206 or MetaCyc_GHV9_214_MONOMER | -
ATP:pyruvate 2-O-phosphotransferase | pyruvate + ATP <-> H(+) + ADP + phosphoenolpyruvate | intracellular | 2.7.1.40 | Mvol_1361 or Mvol_0206 | -
NTP:pyruvate O2-phosphotransferase | pyruvate + ribonucleoside triphosphate <-> ribonucleoside diphosphate + phosphoenolpyruvate | intracellular | 2.7.1.40 | Mvol_0206 | -
Succinate:ubiquinone oxidoreductase | succinate(2-) + Ubiquinone <-> Ubiquinol + fumarate(2-) | intracellular | 1.3.5.1 | Mvol_0038 or Mvol_0098 or Mvol_0369 | -

Genes: Mvol_0623, Mvol_0057, Mvol_0058, Mvol_0117, Mvol_0118, Mvol_1273, Mvol_1404, Mvol_1074, Mvol_1075, Mvol_1076, Mvol_1077, MetaCyc_GHV9_60_MONOMER, MetaCyc_GHV9_121_MONOMER, MetaCyc_GHV9_616_MONOMER, MetaCyc_GHV9_731_MONOMER, MetaCyc_GHV9_1088_MONOMER, MetaCyc_GHV9_1089_MONOMER, Mvol_1120, Mvol_1346, MetaCyc_GHV9_1134_MONOMER, Mvol_0901, MetaCyc_GHV9_914_MONOMER, Mvol_1721, Mvol_1722, MetaCyc_GHV9_1768_MONOMER, Mvol_0282, Mvol_0256, MetaCyc_GHV9_267_MONOMER, MetaCyc_GHV9_877_MONOMER, MetaCyc_GHV9_1612_MONOMER, Mvol_1568, Mvol_0206, MetaCyc_GHV9_214_MONOMER, Mvol_0721, Mvol_0273, Mvol_0274, Mvol_1225, Mvol_1361, MetaCyc_GHV9_1769_MONOMER, MetaCyc_GHV9_1212_MONOMER, Mvol_0038, Mvol_0098, Mvol_0369, MetaCyc_GHV9_918_MONOMER, MetaCyc_GHV9_1661_MONOMER